Glyoxylate Metabolism in an organism or community that the file does not name
Subsystem of SRR9220362.asm1 (Gibbons-Lab/2021_microbiome_course_data), a genome-scale metabolic model of an organism or community that the file does not name. It holds 4 reactions and 3 genes.
The model file names no subsystems; reactions are grouped by the subsystem or pathway that their identifiers have in BiGG, VMH, KEGG or MetaCyc, so a group may be only a fragment of its pathway.

- Dehydroglycine + H2O + H+ → Glyoxylate + Ammonium in the cytosol. Dehydroglycine Hydratase, spontaneous (no gene).
- 2 Glyoxylate + H+ → 2-Hydroxy-3-oxopropanoate + CO2 in the cytosol. Glyoxalate carboligase (EC 4.1.1.47), encoded by k141_14_39.
- Glyoxylate + H+ + NADPH → Glycolate + NADP+ in the cytosol. Glycolate dehydrogenase (NADP) (EC 1.1.1.79), encoded by k141_16_300.
- ATP + (R)-Glycerate → 3-Phospho-D-glycerate + ADP + H+ in the cytosol. Glycerate kinase (EC 2.7.1.31), encoded by k141_15_23.

Genes: k141_14_39, k141_15_23, k141_16_300